One subsystem of 1111729.3 (emmamglass/ProbioticsAndWomensHealth), a genome-scale metabolic model of Corynebacterium sputi DSM 45148: 3 reactions and 4 genes.
The model file names no subsystems; reactions are grouped by the subsystem or pathway that their identifiers have in BiGG, VMH, KEGG or MetaCyc, so a group may be only a fragment of its pathway.
Gene identifiers with a prefix, such as csph:CSPHI_11045, appear to be sequence matches in KEGG and can belong to other species.

1. Acetyl-Coa:Phosphate Acetyltransferase, EC 2.3.1.8
   Acetyl-CoA + Phosphate <-> Acetylphosphate + CoA  (cytosol)
   Genes: csph:CSPHI_11045

2. Acetate Kinase (Ec:2.7.2.1), EC 2.7.2.15
   Acetate + ATP <-> ADP + Acetylphosphate  (cytosol)
   Genes: coa:DR71_844

3. (5-L-Glutamyl)-Peptide:Taurine 5-Glutamyltransferase, EC 2.3.2.2
   Taurine + (5-L-Glutamyl)-peptide <-> 5-Glutamyl-taurine + Peptide  (cytosol)
   Genes: cgy:CGLY_16425 or amd:AMED_0106

Genes: csph:CSPHI_11045, coa:DR71_844, cgy:CGLY_16425, amd:AMED_0106

Subsystem: Taurine and hypotaurine metabolism